# Degradation of flavonoids - Shigella sp. PIB
KEGG pathway shig00946
Organism: Shigella sp. PIB (Prokaryotes > Bacteria > Enterobacteria > Shigella)
Derived from the reference map by orthology, which does not show that the pathway is active here.
Only part of this genome's gene assignments is listed here.
Class: Metabolism > Biosynthesis of other secondary metabolites

[Reactions]
Daidzin => Daidzein. Daidzin + H2O <=> Daidzein + beta-D-Glucose (R13051, EC 3.2.1.21). Catalysed by beta-glucosidase: bglX (LXH19_08405).
Genistin => Genistein. Genistin + H2O <=> Genistein + beta-D-Glucose (R13052, EC 3.2.1.21). Catalysed by beta-glucosidase: bglX.
Isoquercitrin => Quercetin. Isoquercitrin + H2O <=> Quercetin + beta-D-Glucose (R13065, EC 3.2.1.21). Catalysed by beta-glucosidase: bglX.
Naringenin 7-O-beta-D-glucoside => Naringenin. Naringenin 7-O-beta-D-glucoside + H2O <=> Naringenin + beta-D-Glucose (R13081, EC 3.2.1.21). Catalysed by beta-glucosidase: bglX.
